Pentose phosphate pathway in Streptomyces venezuelae
Subsystem of Streptomyces venezuelae (jmcamza/biotech-strains-gems), a genome-scale metabolic model of Streptomyces venezuelae. It holds 10 reactions and 12 genes.
The model file names no subsystems; reactions are grouped by the subsystem or pathway that their identifiers have in BiGG, VMH, KEGG or MetaCyc, so a group may be only a fragment of its pathway.

- 2-Dehydro-3-deoxy-D-gluconate 6-phosphate -> Glyceraldehyde 3-phosphate + Pyruvate in the cytosol. 2-dehydro-3-deoxy-phosphogluconate aldolase (EC 4.1.2.55), encoded by WP_055640194.1 or WP_055643848.1 or WP_055645507.1.
- Glyceraldehyde 3-phosphate + Sedoheptulose 7-phosphate <-> D-Erythrose 4-phosphate + D-Fructose 6-phosphate in the cytosol. Transaldolase (EC 2.2.1.2), encoded by WP_055644182.1.
- D-Erythrose 4-phosphate + D-Xylulose 5-phosphate <-> D-Fructose 6-phosphate + Glyceraldehyde 3-phosphate in the cytosol. Transketolase (EC 2.2.1.1), encoded by WP_055644183.1.
- Alpha-D-Ribose 5-phosphate + D-Xylulose 5-phosphate <-> Glyceraldehyde 3-phosphate + Sedoheptulose 7-phosphate in the cytosol. Transketolase (EC 2.2.1.1), encoded by WP_055644183.1.
- Nicotinamide adenine dinucleotide phosphate + Beta D glucose 6 phosphate -> 6-phospho-D-glucono-1,5-lactone + H+ + Nicotinamide adenine dinucleotide phosphate - reduced in the cytosol. Beta-D-Glucose-6-phosphate NADP+ 1-oxoreductase (EC 1.1.1.49), encoded by WP_079037828.1.
- D-Glucose 6-phosphate + Nicotinamide adenine dinucleotide phosphate <-> 6-phospho-D-glucono-1,5-lactone + H+ + Nicotinamide adenine dinucleotide phosphate - reduced in the cytosol. Glucose 6-phosphate dehydrogenase (EC 1.1.1.49), encoded by WP_055644181.1 or WP_079037828.1.
- 6-phospho-D-glucono-1,5-lactone + H2O -> 6-Phospho-D-gluconate + H+ in the cytosol. 6-phosphogluconolactonase (EC 3.1.1.31), encoded by WP_055644179.1 or WP_055644847.1.
- 6-Phospho-D-gluconate + Nicotinamide adenine dinucleotide phosphate -> CO2 + Nicotinamide adenine dinucleotide phosphate - reduced + D-Ribulose 5-phosphate in the cytosol. Phosphogluconate dehydrogenase (EC 1.1.1.44), encoded by WP_055642458.1.
- D-Ribulose 5-phosphate <-> D-Xylulose 5-phosphate in the cytosol. Ribulose 5-phosphate 3-epimerase (EC 5.1.3.1), encoded by WP_055644588.1.
- Alpha-D-Ribose 5-phosphate <-> D-Ribulose 5-phosphate in the cytosol. Ribose-5-phosphate isomerase (EC 5.3.1.6), encoded by WP_055643453.1.

Genes: WP_055640194.1, WP_055643848.1, WP_055645507.1, WP_079037828.1, WP_055644181.1, WP_055642458.1, WP_055644179.1, WP_055644847.1, WP_055644588.1, WP_055643453.1, WP_055644182.1, WP_055644183.1